transport in Arabidopsis thaliana
Subsystem of Model Exported from COBRA Toolbox (ankueken/concordant_complexes), a genome-scale metabolic model of Arabidopsis thaliana. It holds 124 reactions and 1 gene.

- Sulfate [cytoplasm] <-> Sulfate [unknownCompartment2]. SO4 diffusion, encoded by __45__.
- Nitrite [cytoplasm] -> Nitrite [unknownCompartment2]. NO2 transporter, encoded by __45__.
- Adenosine diphosphate [unknownCompartment2] + Orthophosphate [unknownCompartment2] + Adenosine triphosphate [cytoplasm] -> Adenosine triphosphate [unknownCompartment2] + Adenosine diphosphate [cytoplasm] + Orthophosphate [cytoplasm]. Nucleotide transporter, encoded by __45__.
- Adenosine diphosphate [cytoplasm] + Orthophosphate [cytoplasm] + Adenosine triphosphate [mitochondrion] -> Adenosine triphosphate [cytoplasm] + Adenosine diphosphate [mitochondrion] + Orthophosphate [mitochondrion]. ADP/ATP carrier, encoded by __45__.
- Adenosine 5-phosphate [unknownCompartment2] -> Adenosine 5-phosphate [cytoplasm]. Brittle1 protein transporter, encoded by __45__.
- Nicotinamide adenine dinucleotide [cytoplasm] + Adenosine 5-phosphate [unknownCompartment2] <-> Nicotinamide adenine dinucleotide [unknownCompartment2] + Adenosine 5-phosphate [cytoplasm]. NAD transporter, encoded by __45__.
- Adenosine diphosphate [unknownCompartment2] -> Adenosine diphosphate [cytoplasm]. Brittle1 protein transporter, encoded by __45__.
- Adenosine triphosphate [unknownCompartment2] -> Adenosine triphosphate [cytoplasm]. Brittle1 protein transporter, encoded by __45__.
- Adenosine diphosphate [unknownCompartment2] + Nicotinamide adenine dinucleotide [cytoplasm] <-> Adenosine diphosphate [cytoplasm] + Nicotinamide adenine dinucleotide [unknownCompartment2]. NAD transporter, encoded by __45__.
- 3-Phosphoglycerate [unknownCompartment2] + Orthophosphate [cytoplasm] <-> Orthophosphate [unknownCompartment2] + 3-Phosphoglycerate [cytoplasm]. TP/Pi translocator, encoded by __45__.
- Glyceraldehyde 3-phosphate [unknownCompartment2] + Orthophosphate [cytoplasm] <-> Orthophosphate [unknownCompartment2] + Glyceraldehyde 3-phosphate [cytoplasm]. TP/Pi translocator, encoded by __45__.
- Dihydroxyacetone phosphate [unknownCompartment2] + Orthophosphate [cytoplasm] <-> Orthophosphate [unknownCompartment2] + Dihydroxyacetone phosphate [cytoplasm]. TP/Pi translocator, encoded by __45__.
- Orthophosphate [unknownCompartment2] + Phosphoenolpyruvate [cytoplasm] -> Orthophosphate [cytoplasm] + Phosphoenolpyruvate [unknownCompartment2]. PEP/Pi translocator, encoded by __45__.
- Glycolate [unknownCompartment2] -> Glycolate [cytoplasm]. GCA/GCEA shuffle, encoded by __45__.
- Glycolate [cytoplasm] <-> Glycolate [periplasm]. GCA diffusion, encoded by __45__.
- Glycerate [cytoplasm] -> Glycerate [unknownCompartment2]. GCA/GCEA shuffle, encoded by __45__.
- Orthophosphate [unknownCompartment2] + Glucose 6-phosphate [cytoplasm] -> Glucose 6-phosphate [unknownCompartment2] + Orthophosphate [cytoplasm]. G6P exporter, encoded by __45__.
- Glucose [unknownCompartment2] -> Glucose [cytoplasm]. Glc transporter, encoded by __45__.
- Maltose [unknownCompartment2] -> Maltose [cytoplasm]. Mas exporter, encoded by __45__.
- Ribose [cytoplasm] -> Ribose [unknownCompartment2]. Polyol transporter 5, encoded by __45__.
- Orthophosphate [mitochondrion] + Succinate [cytoplasm] <-> Orthophosphate [cytoplasm] + Succinate [mitochondrion]. Dicarboxylate carrier, encoded by __45__.
- Citrate [mitochondrion] + Succinate [cytoplasm] <-> Succinate [mitochondrion] + Citrate [cytoplasm]. Di-/ri-carboxylate carrier, encoded by __45__.
- Citrate [mitochondrion] + alpha-Ketoglutarate, 2-Oxoglutarate [cytoplasm] <-> alpha-Ketoglutarate, 2-Oxoglutarate [mitochondrion] + Citrate [cytoplasm]. Di-/ri-carboxylate carrier, encoded by __45__.
- Malate [cytoplasm] + Citrate [mitochondrion] <-> Malate [mitochondrion] + Citrate [cytoplasm]. Di-/ri-carboxylate carrier, encoded by __45__.
- Oxaloacetate [cytoplasm] + Citrate [mitochondrion] <-> Oxaloacetate [mitochondrion] + Citrate [cytoplasm]. Di-/ri-carboxylate carrier, encoded by __45__.
- Oxaloacetate [cytoplasm] + Isocitrate [mitochondrion] <-> Oxaloacetate [mitochondrion] + Isocitrate [cytoplasm]. Di-/ri-carboxylate carrier, encoded by __45__.
- Oxaloacetate [cytoplasm] + cis-Aconitate [mitochondrion] <-> Oxaloacetate [mitochondrion] + cis-Aconitate [cytoplasm]. Di-/ri-carboxylate carrier, encoded by __45__.
- cis-Aconitate [mitochondrion] + alpha-Ketoglutarate, 2-Oxoglutarate [cytoplasm] <-> alpha-Ketoglutarate, 2-Oxoglutarate [mitochondrion] + cis-Aconitate [cytoplasm]. Di-/ri-carboxylate carrier, encoded by __45__.
- Isocitrate [mitochondrion] + alpha-Ketoglutarate, 2-Oxoglutarate [cytoplasm] <-> alpha-Ketoglutarate, 2-Oxoglutarate [mitochondrion] + Isocitrate [cytoplasm]. Di-/ri-carboxylate carrier, encoded by __45__.
- Malate [cytoplasm] + Isocitrate [mitochondrion] <-> Malate [mitochondrion] + Isocitrate [cytoplasm]. Di-/ri-carboxylate carrier, encoded by __45__.
- Malate [cytoplasm] + Orthophosphate [mitochondrion] <-> Orthophosphate [cytoplasm] + Malate [mitochondrion]. Dicarboxylate carrier, encoded by __45__.
- Malate [cytoplasm] + cis-Aconitate [mitochondrion] <-> Malate [mitochondrion] + cis-Aconitate [cytoplasm]. Di-/ri-carboxylate carrier, encoded by __45__.
- cis-Aconitate [mitochondrion] + Succinate [cytoplasm] <-> Succinate [mitochondrion] + cis-Aconitate [cytoplasm]. Di-/ri-carboxylate carrier, encoded by __45__.
- Isocitrate [mitochondrion] + Succinate [cytoplasm] <-> Succinate [mitochondrion] + Isocitrate [cytoplasm]. Di-/ri-carboxylate carrier, encoded by __45__.
- Fumarate [mitochondrion] + Succinate [cytoplasm] -> Succinate [mitochondrion] + Fumarate [cytoplasm]. SCA/Fum carrier, encoded by __45__.
- GABA, 4-Aminobutyrate [cytoplasm] <-> GABA, 4-Aminobutyrate [mitochondrion]. B0,+-type amino acid transporter 1, encoded by __45__.
- Proline [cytoplasm] -> Proline [mitochondrion]. Pro uniporter, encoded by __45__.
- 1-Pyrroline-5-carboxylate [unknownCompartment2] -> 1-Pyrroline-5-carboxylate [cytoplasm]. P5C exporter, encoded by __45__.
- 1-Pyrroline-5-carboxylate [mitochondrion] -> 1-Pyrroline-5-carboxylate [cytoplasm]. P5C exporter, encoded by __45__.
- Fumarate [unknownCompartment2] -> Fumarate [cytoplasm]. Fum exporter, encoded by __45__.
- Homocysteine [unknownCompartment2] -> Homocysteine [cytoplasm]. H-Cys exporter, encoded by __45__.
- Orotate [mitochondrion] -> Orotate [cytoplasm]. ORO exporter, encoded by __45__.
- Dihydroorotate [unknownCompartment2] -> Dihydroorotate [cytoplasm]. DHO shuffle, encoded by __45__.
- Dihydroorotate [cytoplasm] -> Dihydroorotate [mitochondrion]. DHO shuffle, encoded by __45__.
- O2, oxygen [cytoplasm] <-> O2, oxygen [unknownCompartment2]. O2 diffusion, encoded by __45__.
- O2, oxygen [cytoplasm] <-> O2, oxygen [mitochondrion]. O2 diffusion, encoded by __45__.
- O2, oxygen [cytoplasm] <-> O2, oxygen [periplasm]. O2 diffusion, encoded by __45__.
- CO2, carbon dioxide [cytoplasm] <-> CO2, carbon dioxide [unknownCompartment2]. CO2 diffusion, encoded by __45__.
- CO2, carbon dioxide [cytoplasm] <-> CO2, carbon dioxide [mitochondrion]. CO2 diffusion, encoded by __45__.
- H2O, water [cytoplasm] <-> H2O, water [unknownCompartment2]. H2O diffusion, encoded by __45__.
- H2O, water [cytoplasm] <-> H2O, water [mitochondrion]. H2O diffusion, encoded by __45__.
- H2O, water [cytoplasm] <-> H2O, water [periplasm]. H2O diffusion, encoded by __45__.
- H+, proton [cytoplasm] <-> H+, proton [periplasm]. Proton diffusion, encoded by __45__.
- Asparagine [cytoplasm] <-> H+, proton [periplasm] + Asparagine [periplasm]. Asn diffusion, encoded by __45__.
- Glutamine [cytoplasm] <-> H+, proton [periplasm] + Glutamine [periplasm]. Gln diffusion, encoded by __45__.
- Ammonia [cytoplasm] <-> Ammonia [unknownCompartment2]. NH4 diffusion, encoded by __45__.
- Ammonia [cytoplasm] <-> Ammonia [mitochondrion]. NH4 diffusion, encoded by __45__.
- Hydrogen sulfide [cytoplasm] <-> Hydrogen sulfide [unknownCompartment2]. H2S diffusion, encoded by __45__.
- Hydrogen sulfide [cytoplasm] <-> Hydrogen sulfide [mitochondrion]. H2S diffusion, encoded by __45__.
- Acetate [cytoplasm] <-> Acetate [unknownCompartment2]. AC diffusion, encoded by __45__.
- Acetate [cytoplasm] <-> Acetate [mitochondrion]. AC diffusion, encoded by __45__.
- Pyruvate [cytoplasm] <-> Pyruvate [unknownCompartment2]. Pyr diffusion, encoded by __45__.
- Pyruvate [cytoplasm] <-> Pyruvate [mitochondrion]. Pyr diffusion, encoded by __45__.
- Pyruvate [cytoplasm] <-> Pyruvate [periplasm]. Pyr diffusion, encoded by __45__.
- Glycerate [cytoplasm] <-> Glycerate [periplasm]. GCEA diffusion, encoded by __45__.
- Oxaloacetate [cytoplasm] <-> Oxaloacetate [periplasm]. OAA diffusion, encoded by __45__.
- alpha-Ketoglutarate, 2-Oxoglutarate [cytoplasm] <-> alpha-Ketoglutarate, 2-Oxoglutarate [periplasm]. KG diffusion, encoded by __45__.
- Aspartate [cytoplasm] <-> Aspartate [periplasm]. Asp diffusion, encoded by __45__.
- Cysteine [cytoplasm] <-> Cysteine [periplasm]. Cys diffusion, encoded by __45__.
- Glycine [cytoplasm] <-> Glycine [periplasm]. Gly diffusion, encoded by __45__.
- Methionine [cytoplasm] <-> Methionine [periplasm]. Met diffusion, encoded by __45__.
- Proline [cytoplasm] <-> Proline [periplasm]. Pro diffusion, encoded by __45__.
- Alanine [unknownCompartment2] -> Alanine [cytoplasm]. Ala exporter, encoded by __45__.
- Alanine [cytoplasm] <-> Alanine [mitochondrion]. B0,+-type amino acid transporter 1, encoded by __45__.
- Alanine [cytoplasm] <-> Alanine [periplasm]. Ala diffusion, encoded by __45__.
- Arginine [unknownCompartment2] -> Arginine [cytoplasm]. Arg exporter, encoded by __45__.
- Arginine [cytoplasm] <-> Arginine [mitochondrion]. B0,+-type amino acid transporter 1, encoded by __45__.
- Arginine [cytoplasm] + Histidine [mitochondrion] -> Arginine [mitochondrion] + Histidine [cytoplasm]. Basic amino acid carriers, encoded by __45__.
- Histidine [cytoplasm] <-> Histidine [periplasm]. His diffusion, encoded by __45__.
- Histidine [cytoplasm] -> Histidine [mitochondrion]. His importer, encoded by __45__.
- Arginine [cytoplasm] + Lysine [mitochondrion] -> Arginine [mitochondrion] + Lysine [cytoplasm]. Basic amino acid carriers, encoded by __45__.
- Lysine [cytoplasm] <-> Lysine [mitochondrion]. B0,+-type amino acid transporter 1, encoded by __45__.
- Lysine [cytoplasm] <-> Lysine [periplasm]. Lys diffusion, encoded by __45__.
- Arginine [cytoplasm] <-> Arginine [periplasm]. Arg diffusion, encoded by __45__.
- Asparagine [cytoplasm] -> H+, proton [unknownCompartment2] + Asparagine [unknownCompartment2]. Asn importer, encoded by __45__.
- H+, proton [unknownCompartment2] + 5-Phosphoribosyl 1-pyrophosphate [unknownCompartment2] -> 5-Phosphoribosyl 1-pyrophosphate [cytoplasm]. PRPP exporter, encoded by __45__.
- Asparagine [cytoplasm] -> Asparagine [mitochondrion]. Asn importer, encoded by __45__.
- Histidine [unknownCompartment2] -> Histidine [cytoplasm]. His exporter, encoded by __45__.
- Isoleucine [unknownCompartment2] -> Isoleucine [cytoplasm]. Ile exporter, encoded by __45__.
- Isoleucine [cytoplasm] <-> Isoleucine [periplasm]. Ile diffusion, encoded by __45__.
- Isoleucine [cytoplasm] -> Isoleucine [mitochondrion]. Ile importer, encoded by __45__.
- Leucine [unknownCompartment2] -> Leucine [cytoplasm]. Leu exporter, encoded by __45__.
- Leucine [cytoplasm] <-> Leucine [periplasm]. Leu diffusion, encoded by __45__.
- Leucine [cytoplasm] -> Leucine [mitochondrion]. Leu importer, encoded by __45__.
- Lysine [unknownCompartment2] -> Lysine [cytoplasm]. Lys exporter, encoded by __45__.
- Methionine [cytoplasm] -> Methionine [unknownCompartment2]. Met importer, encoded by __45__.
- Methionine [cytoplasm] -> Methionine [mitochondrion]. Met importer, encoded by __45__.
- Phenylalanine [unknownCompartment2] -> Phenylalanine [cytoplasm]. Phe exporter, encoded by __45__.
- Phenylalanine [cytoplasm] <-> Phenylalanine [periplasm]. Phe diffusion, encoded by __45__.
- Phenylalanine [cytoplasm] -> Phenylalanine [mitochondrion]. Phe importer, encoded by __45__.
- Proline [cytoplasm] -> Proline [unknownCompartment2]. Pro importer, encoded by __45__.
- Serine [unknownCompartment2] -> Serine [cytoplasm]. Ser exporter, encoded by __45__.
- Serine [cytoplasm] <-> Serine [periplasm]. Ser diffusion, encoded by __45__.
- Serine [cytoplasm] -> Serine [mitochondrion]. Ser importer, encoded by __45__.
- Serine [mitochondrion] + Glycine [cytoplasm] -> Glycine [mitochondrion] + Serine [cytoplasm]. Gly/Ser shuffle, encoded by __45__.
- Threonine [unknownCompartment2] -> Threonine [cytoplasm]. Thr exporter, encoded by __45__.
- Threonine [cytoplasm] <-> Threonine [periplasm]. Thr diffusion, encoded by __45__.
- Threonine [cytoplasm] -> Threonine [mitochondrion]. Thr importer, encoded by __45__.
- Tryptophan [unknownCompartment2] -> Tryptophan [cytoplasm]. Trp exporter, encoded by __45__.
- Tryptophan [cytoplasm] <-> Tryptophan [periplasm]. Trp diffusion, encoded by __45__.
- Tryptophan [cytoplasm] -> Tryptophan [mitochondrion]. Trp importer, encoded by __45__.
- Tyrosine [unknownCompartment2] -> Tyrosine [cytoplasm]. Tyr exporter, encoded by __45__.
- Tyrosine [cytoplasm] <-> Tyrosine [periplasm]. Tyr diffusion, encoded by __45__.
- Tyrosine [cytoplasm] -> Tyrosine [mitochondrion]. Tyr importer, encoded by __45__.
- Valine [unknownCompartment2] -> Valine [cytoplasm]. Val exporter, encoded by __45__.
- Valine [cytoplasm] <-> Valine [periplasm]. Val diffusion, encoded by __45__.
- Valine [cytoplasm] -> Valine [mitochondrion]. Val importer, encoded by __45__.
- Malate [unknownCompartment2] + alpha-Ketoglutarate, 2-Oxoglutarate [cytoplasm] -> Malate [cytoplasm] + alpha-Ketoglutarate, 2-Oxoglutarate [unknownCompartment2]. Dicarboxylate transporter, encoded by __45__.
- Malate [cytoplasm] + Glutamate [unknownCompartment2] -> Malate [unknownCompartment2] + Glutamate [cytoplasm]. Dicarboxylate transporter, encoded by __45__.
- Glutamate [cytoplasm] <-> Glutamate [mitochondrion]. B0,+-type amino acid transporter 1, encoded by __45__.
- Glutamate [mitochondrion] + Proline [cytoplasm] -> Glutamate [cytoplasm] + Proline [mitochondrion]. Pro/Glu antiporter, encoded by __45__.
- Glutamate [cytoplasm] <-> Glutamate [periplasm]. Glu diffusion, encoded by __45__.
- Glutamate [cytoplasm] -> Glutamate [unknownCompartment2]. Glu importer, encoded by __45__.
- Malate [cytoplasm] <-> Malate [periplasm]. Mal diffusion, encoded by __45__.